One subsystem of GCA_010669225.1 (dienerlab/2026_strain_course), a genome-scale metabolic model of an organism or community that the file does not name: 51 reactions and 5 genes.

1. ATP:D-fructose 6-phosphotransferase, EC 2.7.1.1, 2.7.1.2
   ATP + D-Fructose → H+ + ADP + D-fructose-6-phosphate  (cytosol)
   KEGG R00760; MetaNetX MNXR106668

2. ITP:D-fructose 6-phosphotransferase, EC 2.7.1.1, 2.7.1.2
   ITP + D-Fructose → H+ + IDP + D-fructose-6-phosphate  (cytosol)
   KEGG R00876; MetaNetX MNXR106729

3. D-Ribose 1,5-phosphomutase, EC 5.4.2.7
   Ribose 1-phosphate ⇌ ribose-5-phosphate  (cytosol)
   Genes: CP048627_1_2119 or CP048627_1_517
   MetaNetX MNXR106810

4. dATP:D-fructose 6-phosphotransferase, EC 2.7.1.1, 2.7.1.2
   D-Fructose + dATP → H+ + D-fructose-6-phosphate + dADP  (cytosol)
   KEGG R01140; MetaNetX MNXR106836

5. ATP:D-mannose 6-phosphotransferase, EC 2.7.1.1, 2.7.1.2
   ATP + D-Mannose → H+ + ADP + D-mannose-6-phosphate  (cytosol)
   KEGG R01326; MetaNetX MNXR95795

6. ITP:D-mannose 6-phosphotransferase, EC 2.7.1.1, 2.7.1.2
   ITP + D-Mannose → H+ + IDP + D-mannose-6-phosphate  (cytosol)
   KEGG R01327; MetaNetX MNXR105328

7. dATP:D-mannose 6-phosphotransferase, EC 2.7.1.1, 2.7.1.2
   dATP + D-Mannose → H+ + D-mannose-6-phosphate + dADP  (cytosol)
   KEGG R01330; MetaNetX MNXR105329

8. ATP:beta-D-glucose 6-phosphotransferase, EC 2.7.1.1, 2.7.1.2
   beta-D-Glucose + ATP → H+ + ADP + beta-D-Glucose 6-phosphate  (cytosol)
   KEGG R01600; MetaNetX MNXR107081

9. alpha-D-glucose 1,6-phosphomutase, EC 5.4.2.2
   Glucose-1-phosphate ⇌ beta-D-Glucose 6-phosphate  (cytosol)
   Genes: CP048627_1_2119

10. ATP:D-glucosamine 6-phosphotransferase, EC 2.7.1.1, 2.7.1.2
   ATP + GLUM → H+ + ADP + D-Glucosamine phosphate  (cytosol)
   KEGG R01961; MetaNetX MNXR100613

11. ITP:D-glucosamine 6-phosphotransferase, EC 2.7.1.1, 2.7.1.2
   ITP + GLUM → H+ + IDP + D-Glucosamine phosphate  (cytosol)
   KEGG R01964; MetaNetX MNXR105330

12. dATP:D-glucosamine 6-phosphotransferase, EC 2.7.1.1, 2.7.1.2
   dATP + GLUM → H+ + D-Glucosamine phosphate + dADP  (cytosol)
   KEGG R01965; MetaNetX MNXR105331

13. ATP:D-hexose 6-phosphotransferase, EC 2.7.1.1, 2.7.1.2
   ATP + D-Hexose → ADP + D-Hexose 6-phosphate  (cytosol)
   KEGG R02848; MetaNetX MNXR107773

14. ITP:D-hexose 6-phosphotransferase, EC 2.7.1.1, 2.7.1.2
   ITP + D-Hexose → IDP + D-Hexose 6-phosphate  (cytosol)
   KEGG R02849; MetaNetX MNXR107774

15. dATP:D-hexose 6-phosphotransferase, EC 2.7.1.1, 2.7.1.2
   dATP + D-Hexose → dADP + D-Hexose 6-phosphate  (cytosol)
   KEGG R02850; MetaNetX MNXR107775

16. ATP:D-hexose 6-phosphotransferase, EC 2.7.1.1, 2.7.1.2
   ATP + Sorbitol → H+ + ADP + Sorbitol 6-phosphate  (cytosol)
   KEGG R02865; MetaNetX MNXR107786

17. ITP:D-hexose 6-phosphotransferase, EC 2.7.1.1, 2.7.1.2
   ITP + Sorbitol → H+ + IDP + Sorbitol 6-phosphate  (cytosol)
   KEGG R02867; MetaNetX MNXR107788

18. dATP:D-hexose 6-phosphotransferase, EC 2.7.1.1, 2.7.1.2
   Sorbitol + dATP → H+ + dADP + Sorbitol 6-phosphate  (cytosol)
   KEGG R02868; MetaNetX MNXR107789

19. alpha-D-Hexose 1-phosphate 1,6-phosphomutase, EC 5.4.2.2
   alpha-D-Hexose 1-phosphate ⇌ alpha-D-Hexose 6-phosphate  (cytosol)
   Genes: CP048627_1_2119
   KEGG R03319; MetaNetX MNXR108091

20. Dextrin 6-alpha-D-glucanohydrolase, EC 3.2.1.33, 2.4.1.25
   H2O + Starch → D-Glucose + Amylose  (cytosol)
   Genes: CP048627_1_2184

21. ATP:D-glucose 6-phosphotransferase, EC 2.7.1.1, 2.7.1.2
   D-Glucose + ATP → H+ + ADP + D-glucose-6-phosphate  (cytosol)
   KEGG R00299; MetaNetX MNXR100612

22. alpha-D-Glucose 1-phosphate 1,6-phosphomutase, EC 5.4.2.2
   Glucose-1-phosphate ⇌ D-glucose-6-phosphate  (cytosol)
   Genes: CP048627_1_2119
   KEGG R08639; MetaNetX MNXR102548

23. ITP:D-glucose 6-phosphotransferase, EC 2.7.1.1, 2.7.1.2
   D-Glucose + ITP → H+ + D-glucose-6-phosphate + IDP  (cytosol)
   KEGG R00725; MetaNetX MNXR105324

24. dATP:D-glucose 6-phosphotransferase, EC 2.7.1.1, 2.7.1.2
   D-Glucose + dATP → H+ + D-glucose-6-phosphate + dADP  (cytosol)
   KEGG R01139; MetaNetX MNXR105325

25. Amylomaltase (maltotriose), EC 2.4.1.25
   Maltose + Amylotriose ⇌ D-Glucose + Maltotetraose  (cytosol)
   Genes: CP048627_1_2184
   MetaNetX MNXR95800

26. Amylomaltase (maltotetraose), EC 2.4.1.25
   Maltose + Maltotetraose ⇌ D-Glucose + Maltopentaose  (cytosol)
   Genes: CP048627_1_2184
   MetaNetX MNXR95801

27. Amylomaltase (maltopentaose), EC 2.4.1.25
   Maltose + Maltopentaose ⇌ D-Glucose + Maltohexaose  (cytosol)
   Genes: CP048627_1_2184
   MetaNetX MNXR95802

28. Amylomaltase (maltohexaose), EC 2.4.1.25
   Maltose + Maltohexaose ⇌ D-Glucose + Maltoheptaose  (cytosol)
   Genes: CP048627_1_2184
   MetaNetX MNXR95803

29. 1,4-alpha-D-Glucan:orthophosphate alpha-D-glucosyltransferase, EC 2.4.1.1
   Phosphate + Starch → Glucose-1-phosphate + Amylose  (cytosol)
   Genes: CP048627_1_1659 or CP048627_1_2187

30. glycogen phosphorylase, EC 2.4.1.1
   Phosphate + branching glycogen ⇌ Glucose-1-phosphate + glycogen(n-1)branch  (cytosol)
   Genes: CP048627_1_1659 or CP048627_1_2187

31. ITP:D-glucose 6-phosphotransferase, EC 2.7.1.1, 2.7.1.2
   beta-D-Glucose + ITP → H+ + IDP + beta-D-Glucose 6-phosphate  (cytosol)

32. ATP:D-fructose 6-phosphotransferase, EC 2.7.1.1, 2.7.1.2
   ATP + D-Fructose → H+ + ADP + 6-O-phosphonato-beta-D-fructofuranose  (cytosol)

33. ITP:D-fructose 6-phosphotransferase, EC 2.7.1.1, 2.7.1.2
   ITP + D-Fructose → H+ + IDP + 6-O-phosphonato-beta-D-fructofuranose  (cytosol)

34. D-Ribose 1,5-phosphomutase, EC 5.4.2.7
   Ribose 1-phosphate ⇌ alpha-D-Ribose 5-phosphate  (cytosol)
   Genes: CP048627_1_2119 or CP048627_1_517

35. dATP:D-glucose 6-phosphotransferase, EC 2.7.1.1, 2.7.1.2
   beta-D-Glucose + dATP → H+ + dADP + beta-D-Glucose 6-phosphate  (cytosol)

36. dATP:D-fructose 6-phosphotransferase, EC 2.7.1.1, 2.7.1.2
   D-Fructose + dATP → H+ + dADP + 6-O-phosphonato-beta-D-fructofuranose  (cytosol)

37. ATP:D-mannose 6-phosphotransferase, EC 2.7.1.1, 2.7.1.2
   ATP + ALPHA-D-MANNOSE → H+ + ADP + D-mannose-6-phosphate  (cytosol)

38. ATP:D-mannose 6-phosphotransferase, EC 2.7.1.1, 2.7.1.2
   ATP + beta-D-Mannose → H+ + ADP + D-mannose-6-phosphate  (cytosol)

39. ITP:D-mannose 6-phosphotransferase, EC 2.7.1.1, 2.7.1.2
   ITP + ALPHA-D-MANNOSE → H+ + IDP + D-mannose-6-phosphate  (cytosol)

40. ITP:D-mannose 6-phosphotransferase, EC 2.7.1.1, 2.7.1.2
   ITP + beta-D-Mannose → H+ + IDP + D-mannose-6-phosphate  (cytosol)

41. dATP:D-mannose 6-phosphotransferase, EC 2.7.1.1, 2.7.1.2
   dATP + ALPHA-D-MANNOSE → H+ + D-mannose-6-phosphate + dADP  (cytosol)

42. dATP:D-mannose 6-phosphotransferase, EC 2.7.1.1, 2.7.1.2
   dATP + beta-D-Mannose → H+ + D-mannose-6-phosphate + dADP  (cytosol)

43. ATP:D-glucosamine 6-phosphotransferase, EC 2.7.1.1, 2.7.1.2
   ATP + beta-D-Glucosamine → H+ + ADP + D-Glucosamine phosphate  (cytosol)

44. ITP:D-glucosamine 6-phosphotransferase, EC 2.7.1.1, 2.7.1.2
   ITP + beta-D-Glucosamine → H+ + IDP + D-Glucosamine phosphate  (cytosol)

45. dATP:D-glucosamine 6-phosphotransferase, EC 2.7.1.1, 2.7.1.2
   dATP + beta-D-Glucosamine → H+ + D-Glucosamine phosphate + dADP  (cytosol)

46. ATP:D-fructose 6-phosphotransferase, EC 2.7.1.1, 2.7.1.2
   ATP + FRUCTOSE → H+ + ADP + 6-O-phosphonato-beta-D-fructofuranose  (cytosol)

47. R06158, EC 3.2.1.33, 2.4.1.25
   H2O + Dextrin → Amylose + ALPHA-D-GLUCOSE  (cytosol)
   Genes: CP048627_1_2184

48. ITP:D-glucose 6-phosphotransferase, EC 2.7.1.1, 2.7.1.2
   ITP + ALPHA-D-GLUCOSE → H+ + IDP + 6-O-phosphonato-alpha-D-glucopyranose  (cytosol)

49. dATP:D-glucose 6-phosphotransferase, EC 2.7.1.1, 2.7.1.2
   dATP + ALPHA-D-GLUCOSE → H+ + dADP + 6-O-phosphonato-alpha-D-glucopyranose  (cytosol)

50. ATP:alpha-D-glucose 6-phosphotransferase, EC 2.7.1.1, 2.7.1.2
   ATP + ALPHA-D-GLUCOSE → H+ + ADP + 6-O-phosphonato-alpha-D-glucopyranose  (cytosol)

51. R06185, EC 2.4.1.1
   Phosphate + Dextrin → Glucose-1-phosphate + Amylose  (cytosol)
   Genes: CP048627_1_1659 or CP048627_1_2187

Genes: CP048627_1_2119, CP048627_1_517, CP048627_1_2184, CP048627_1_1659, CP048627_1_2187

Subsystem: glycogen degradation II